PlantCoreMetabolism v2.0.0 (cropsinsilico/tissue-specific-FBA-models): aspartatedegradationII, glutamatedegradationII, TCAcyclevariationIV
Organism: an organism or community that the file does not name
4 reactions.

1. ASPAMINOTRANS-RXN:Aspartate aminotransferase, EC 2.6.1.1
   2-KETOGLUTARATE + L-ASPARTATE <-> L-Glutamate + OXALACETIC_ACID  (mitochondrion)

2. ASPAMINOTRANS-RXN:Aspartate aminotransferase, EC 2.6.1.1
   2-KETOGLUTARATE + L-ASPARTATE <-> OXALACETIC_ACID + L-Glutamate  (plastid)

3. ASPAMINOTRANS-RXN:Aspartate aminotransferase, EC 2.6.1.1
   2-KETOGLUTARATE + L-ASPARTATE <-> L-Glutamate + OXALACETIC_ACID  (peroxisome)

4. ASPAMINOTRANS-RXN:Aspartate aminotransferase, EC 2.6.1.1
   L-ASPARTATE + 2-KETOGLUTARATE <-> L-Glutamate + OXALACETIC_ACID  (cytoplasm)